One subsystem of Pseudomonas_aeruginosa_W36662_SEED_model (liaochen1988/Source_code_for_Pseudomonas_Metabolomics_Paper), a genome-scale metabolic model of Pseudomonas aeruginosa: 7 reactions and 13 genes.
The model file names no subsystems; reactions are grouped by the subsystem or pathway that their identifiers have in BiGG, VMH, KEGG or MetaCyc, so a group may be only a fragment of its pathway.

1. L Arabinose aldose ketose isomerase, EC 5.3.1.4
   L-Arabinose <=> L-Ribulose  (cytosol_0)
   Genes: fig|287.6637.peg.1647 or fig|287.6637.peg.3106 or fig|287.6637.peg.6302 or fig|287.6637.peg.2837

2. D xylose aldose ketose isomerase, EC 5.3.1.5
   Xylose <=> D-Lyxulose  (cytosol_0)
   Genes: fig|287.6637.peg.5540

3. ATP:D-xylulose 5-phosphotransferase, EC 2.7.1.17
   ATP + D-Lyxulose <=> ADP + H+ + D-Xylulose5-phosphate  (cytosol_0)
   Genes: fig|287.6637.peg.2953

4. UTP:alpha-D-glucose-1-phosphate uridylyltransferase, EC 2.7.7.9
   UTP + Glucose-1-phosphate <=> PPi + UDP-glucose  (cytosol_0)
   Genes: fig|287.6637.peg.2591

5. UDP glucose NAD 6 oxidoreductase, EC 1.1.1.22
   H2O + 2 NAD + UDP-glucose <=> 2 NADH + 3 H+ + UDPglucuronate  (cytosol_0)
   Genes: fig|287.6637.peg.2590 or fig|287.6637.peg.1639

6. L-ribulose-5-phosphate 3-epimerase, EC 5.-.-.-, 5.1.3.1, 5.1.3.22
   L-ribulose-5-phosphate <=> L-Xylulose 5-phosphate  (cytosol_0)
   Genes: fig|287.6637.peg.6269 or fig|287.6637.peg.2012

7. L xylulose 1 phosphate glycolaldehyde lyase glycerone phosphate forming, EC 4.1.2.19
   L-Xylulose 1-phosphate <=> Glycerone-phosphate + Glycolaldehyde  (cytosol_0)
   Genes: fig|287.6637.peg.3351 or fig|287.6637.peg.1578

Subsystem: Pentose and glucuronate interconversions